SRR9220652.asm1 (Gibbons-Lab/2021_microbiome_course_data): Citric Acid Cycle
Organism: an organism or community that the file does not name
11 reactions and 9 genes.
The model file names no subsystems; reactions are grouped by the subsystem or pathway that their identifiers have in BiGG, VMH, KEGG or MetaCyc, so a group may be only a fragment of its pathway.

- Flavin adenine dinucleotide reduced + Fumarate -> Flavin adenine dinucleotide oxidized + Succinate in the cytosol. FRD (EC 1.3.5.1), encoded by k141_92_16. Rhea 30343, 30344; KEGG R00408; MetaNetX MNXR99636.
- Fumarate + Menaquinol 8 -> Menaquinone 8 + Succinate in the cytosol. Fumarate reductase, encoded by k141_92_16. Rhea 29215, 29216; MetaNetX MNXR99637.
- 2-Demethylmenaquinol 8 + Fumarate -> 2-Demethylmenaquinone 8 + Succinate in the cytosol. Fumarate reductase (EC 1.3.99.1), encoded by k141_92_16. MetaNetX MNXR99639.
- L-Malate + Nicotinamide adenine dinucleotide <-> H+ + Nicotinamide adenine dinucleotide - reduced + Oxaloacetate in the cytosol. Malate dehydrogenase (EC 1.1.1.299, 1.1.1.37), encoded by k141_137_24. Rhea 21432, 21433; KEGG R00342; MetaNetX MNXR101439.
- Acetyl-CoA + H2O + Oxaloacetate -> Citrate + Coenzyme A + H+ in the cytosol. Citrate synthase (EC 2.3.3.1, 2.3.3.16, 2.3.3.3), no gene assigned. Rhea 16845, 16846; KEGG R00351; MetaNetX MNXR96920.
- Citrate -> Acetate + Oxaloacetate in the cytosol. Citrate lyase (EC 4.1.3.6), encoded by (k141_53_28 and k141_53_29) or (k141_53_28 and k141_53_29 and k141_53_30). Rhea 10760, 10761; KEGG R00362; MetaNetX MNXR96731.
- Citrate <-> Isocitrate in the cytosol. Aconitate hydratase (EC 4.2.1.3), no gene assigned. Rhea 10336, 10337; KEGG R01324; MetaNetX MNXR95384.
- Isocitrate + Nicotinamide adenine dinucleotide phosphate <-> 2-Oxoglutarate + CO2 + Nicotinamide adenine dinucleotide phosphate - reduced in the cytosol. Isocitrate dehydrogenase (NADP) (EC 1.1.1.42), no gene assigned. Rhea 19629, 19630; KEGG R00267; MetaNetX MNXR100781.
- 2-Oxoglutarate + Coenzyme A + Nicotinamide adenine dinucleotide -> CO2 + Nicotinamide adenine dinucleotide - reduced + Succinyl-CoA in the cytosol. 2-Oxogluterate dehydrogenase (EC 1.2.1.52, 1.2.4.2, 1.8.1.4, 2.3.1.61), encoded by k141_40_53 or k141_40_54 or (k141_40_53 and k141_40_54) or (k141_40_53 and k141_61_16). Rhea 27786, 27787; KEGG R08549; MetaNetX MNXR95655.
- 2-Oxoglutarate + H+ -> CO2 + Succinic semialdehyde in the cytosol. 2 oxoglutarate decarboxylase (EC 4.1.1.71), encoded by k141_9_8. Rhea 10524, 10525; KEGG R00272; MetaNetX MNXR102243.
- Flavin adenine dinucleotide reduced + Fumarate -> Flavin adenine dinucleotide oxidized + Succinate in the cytosol. Succinate dehydrogenase (EC 1.3.5.1), encoded by k141_92_16. Rhea 30343, 30344; KEGG R00408; MetaNetX MNXR99636.

Genes: k141_40_53, k141_40_54, k141_61_16, k141_53_28, k141_53_29, k141_53_30, k141_92_16, k141_137_24, k141_9_8